# Cardiolipin Biosynthesis CL(18:0/22:5(7Z,10Z,13Z,16Z,19Z)/14:0/16:1(9Z)) (PW215162)

Organism: Homo sapiens
Category: Metabolic

## Reactions among these elements
1. Dihydroxyacetone phosphate + NADH => Glycerol 3-phosphate + NAD; catalysed by Glycerol-3-phosphate dehydrogenase [NAD(+)], cytoplasmic (GPD1)
2. LysoPA(18:0/0:0) + Clupanodonoyl-CoA => PA(18:0/22:5(7Z,10Z,13Z,16Z,19Z)) + Coenzyme A; catalysed by 1-Acyl-sn-glycerol-3-phosphate acyltransferase epsilon (AGPAT5)
3. Cytidine triphosphate + PA(18:0/22:5(7Z,10Z,13Z,16Z,19Z)) => Pyrophosphate + CDP-DG(18:0/22:5(7Z,10Z,13Z,16Z,19Z)); catalysed by Phosphatidate cytidylyltransferase 2 (CDS2)
4. CDP-DG(18:0/22:5(7Z,10Z,13Z,16Z,19Z)) + Glycerol 3-phosphate => PGP(18:0/22:5(7Z,10Z,13Z,16Z,19Z)) + Cytidine monophosphate; catalysed by CDP-diacylglycerol--glycerol-3-phosphate 3-phosphatidyltransferase, mitochondrial (PGS1)

## Proteins
Glycerol-3-phosphate dehydrogenase [NAD(+)], cytoplasmic (GPD1, P21695); 1-Acyl-sn-glycerol-3-phosphate acyltransferase epsilon (AGPAT5, Q9NUQ2); Phosphatidate cytidylyltransferase 2 (CDS2, O95674); CDP-diacylglycerol--glycerol-3-phosphate 3-phosphatidyltransferase, mitochondrial (PGS1, Q32NB8); Phosphatidylglycerophosphatase and protein-tyrosine phosphatase 1 (PTPMT1, Q8WUK0); Cardiolipin synthase (CRLS1, Q9UJA2); Glycerol-3-phosphate acyltransferase

## Genes in the diagram
GPAM

## Metabolites
CDP-DG(14:0/16:1(9Z)); CDP-DG(18:0/22:5(7Z,10Z,13Z,16Z,19Z)); Clupanodonoyl-CoA; Coenzyme A; Cytidine monophosphate; Cytidine triphosphate; Dihydroxyacetone phosphate; Glycerol 3-phosphate; Heptadecanoyl-CoA; Hydrogen Ion; LysoPA(18:0/0:0); NAD; NADH; PA(18:0/22:5(7Z,10Z,13Z,16Z,19Z)); PG(16:0/16:0); PGP(18:0/22:5(7Z,10Z,13Z,16Z,19Z)); Phosphate; Pyrophosphate; Water

## Summary
Cardiolipin (CL) is an important component of the inner mitochondrial membrane where it constitutes about 20% of the total lipid composition. It is essential for the optimal function of numerous enzymes that are involved in mitochondrial energy metabolism (Wikipedia). Cardiolipin biosynthesis occurs mainly in the mitochondria, but there also exists an alternative synthesis route for CDP-diacylglycerol that takes place in the endoplasmic reticulum. This second route may supplement this pathway. All membrane-localized enzymes are coloured dark green in the image. First, dihydroxyacetone phosphate (or glycerone phosphate) from glycolysis is used by the cytosolic enzyme glycerol-3-phosphate dehydrogenase [NAD(+)] to synthesize sn-glycerol 3-phosphate. Second, the mitochondrial outer membrane enzyme glycerol-3-phosphate acyltransferase esterifies an acyl-group to the sn-1 position of sn-glycerol 3-phosphate to form 1-acyl-sn-glycerol 3-phosphate (lysophosphatidic acid or LPA). Third, the enzyme 1-acyl-sn-glycerol-3-phosphate acyltransferase converts LPA into phosphatidic acid (PA or 1,2-diacyl-sn-glycerol 3-phosphate) by esterifying an acyl-group to the sn-2 position of the glycerol backbone. PA is then transferred to the inner mitochondrial membrane to continue cardiolipin synthesis. Fourth, magnesium-dependent phosphatidate cytidylyltransferase catalyzes the conversion of PA into CDP-diacylglycerol. Fifth, CDP-diacylglycerol--glycerol-3-phosphate 3-phosphatidyltransferase synthesizes phosphatidylglycerophosphate (PGP). Sixth, phosphatidylglycerophosphatase and protein-tyrosine phosphatase dephosphorylates PGP to form phosphatidylglycerol (PG). Last, cardiolipin synthase catalyzes the synthesis of cardiolipin by transferring a phosphatidyl group from a second CDP-diacylglycerol to PG. It requires a divalent metal cation cofactor.

## References
PMID 16678169, PMID 21173190, PMID 22409430, PMID 18238778, PMID 16460752